One subsystem of KBase model GCF_000012005.1, a genome-scale metabolic model of Shigella dysenteriae Sd197: 5 reactions and 3 genes.
The model file names no subsystems; reactions are grouped by the subsystem or pathway that their identifiers have in BiGG, VMH, KEGG or MetaCyc, so a group may be only a fragment of its pathway.

- Acetyl-CoA + Maltose => CoA + Acetyl-maltose in the cytosol. Acetyl-CoA:maltose O-acetyltransferase (EC 2.3.1.79), encoded by SDY_0460.
- Phosphate + Maltopentaose <=> Glucose-1-phosphate + Maltotetraose in the cytosol. Maltodextrin phosphorylase (maltopentaose), encoded by SDY_3659.
- Phosphate + Maltoheptaose <=> Glucose-1-phosphate + Maltohexaose in the cytosol. Maltodextrin phosphorylase (maltoheptaose), encoded by SDY_3659.
- Phosphate + Maltohexaose <=> Glucose-1-phosphate + Maltopentaose in the cytosol. Maltodextrin phosphorylase (maltohexaose), encoded by SDY_3659.
- Maltose + Maltohexaose <=> D-Glucose + Maltoheptaose in the cytosol. Amylomaltase (maltohexaose) (EC 2.4.1.25), encoded by SDY_3660.

Subsystem: Alternate Carbon Metabolism